Pathway: Biosynthesis of nucleotide sugars - Mycolicibacterium wolinskyi str. Jessa 2025
KEGG pathway mwj01250
Organism: Mycolicibacterium wolinskyi str. Jessa 2025
The steps and any description are KEGG's general ones. This genome's genes are matched to them by orthology.
Only part of this genome's gene assignments is listed here.
Class: Pathway map

UDP-Glc biosynthesis, Glc => UDP-Glc (module M00549, complete in this genome):
1) alpha-D-Glucose => alpha-D-Glucose 6-phosphate. Polyphosphate + alpha-D-Glucose <=> Polyphosphate + alpha-D-Glucose 6-phosphate (R02189, EC 2.7.1.63). Catalysed by polyphosphate glucokinase: ppgK (ACOI2T_21305).
2) alpha-D-Glucose 6-phosphate => D-Glucose 1-phosphate. D-Glucose 1-phosphate <=> alpha-D-Glucose 6-phosphate (R00959, EC 5.4.2.2). Catalysed by phosphoglucomutase: pgm (ACOI2T_25225).
3) D-Glucose 1-phosphate => UDP-glucose. Reaction R00289.

UDP-MurNAc biosynthesis, Fru-6P => UDP-MurNAc (module M00995, partly present):
1) D-Fructose 6-phosphate => D-Glucosamine 6-phosphate. L-Glutamine + D-Fructose 6-phosphate <=> L-Glutamate + D-Glucosamine 6-phosphate (R00768, EC 2.6.1.16). Catalysed by glutamine---fructose-6-phosphate transaminase (isomerizing): glmS (ACOI2T_28625).
2) D-Glucosamine 6-phosphate => alpha-D-Glucosamine 1-phosphate. Reaction R02060.
3) alpha-D-Glucosamine 1-phosphate => N-Acetyl-alpha-D-glucosamine 1-phosphate. Acetyl-CoA + alpha-D-Glucosamine 1-phosphate <=> CoA + N-Acetyl-alpha-D-glucosamine 1-phosphate (R05332, EC 2.3.1.157). Catalysed by bifunctional UDP-N-acetylglucosamine pyrophosphorylase / glucosamine-1-phosphate N-acetyltransferase: glmU (ACOI2T_07285).
4) N-Acetyl-alpha-D-glucosamine 1-phosphate => UDP-N-acetyl-alpha-D-glucosamine. UTP + N-Acetyl-alpha-D-glucosamine 1-phosphate <=> Diphosphate + UDP-N-acetyl-alpha-D-glucosamine (R00416, EC 2.7.7.23). Catalysed by bifunctional UDP-N-acetylglucosamine pyrophosphorylase / glucosamine-1-phosphate N-acetyltransferase: glmU.
5) UDP-N-acetyl-alpha-D-glucosamine => UDP-N-acetyl-3-(1-carboxyvinyl)-D-glucosamine. Phosphoenolpyruvate + UDP-N-acetyl-alpha-D-glucosamine <=> UDP-N-acetyl-3-(1-carboxyvinyl)-D-glucosamine + Orthophosphate (R00660, EC 2.5.1.7). Catalysed by UDP-N-acetylglucosamine 1-carboxyvinyltransferase: murA (ACOI2T_10490).
6) UDP-N-acetyl-3-(1-carboxyvinyl)-D-glucosamine => UDP-N-acetylmuramate. Reaction R03191 or R03192.

Further reactions:
- dTDP-glucose => dTDP-4-oxo-6-deoxy-D-glucose. dTDP-glucose <=> dTDP-4-oxo-6-deoxy-D-glucose + H2O (R06513, EC 4.2.1.46). Catalysed by dTDP-glucose 4,6-dehydratase: rfbB (ACOI2T_28980).
- D-Glucose 1-phosphate => ADP-glucose. ATP + D-Glucose 1-phosphate <=> Diphosphate + ADP-glucose (R00948, EC 2.7.7.27). Catalysed by glucose-1-phosphate adenylyltransferase: glgC (ACOI2T_09565).

Modules complete in this genome:
- UDP-Glc biosynthesis, Glc => UDP-Glc (M00549)
